Pentose phosphate pathway in an organism or community that the file does not name
Subsystem of BC01_53 (blhansen/GEM_method_review), a genome-scale metabolic model of an organism or community that the file does not name. It holds 5 reactions and 5 genes.
The model file names no subsystems; reactions are grouped by the subsystem or pathway that their identifiers have in BiGG, VMH, KEGG or MetaCyc, so a group may be only a fragment of its pathway.

reaction | equation | compartment | EC | gene rule | PMID
RPE: ribulose 5-phosphate 3-epimerase | D-ribulose 5-phosphate(2-) <=> D-xylulose 5-phosphate(2-) | cytoplasm | 5.1.3.1 | HGNC:10293 | -
TKT1: transketolase | alpha-D-ribofuranose 5-phosphate + D-xylulose 5-phosphate(2-) <=> glyceraldehyde 3-phosphate(2-) + sedoheptulose 7-phosphate(2-) | cytoplasm | 2.2.1.1 | HGNC:11834 or HGNC:11835 or HGNC:25313 | -
TALA: transaldolase | glyceraldehyde 3-phosphate(2-) + sedoheptulose 7-phosphate(2-) <=> D-erythrose 4-phosphate(2-) + D-fructose 6-phosphate(2-) | cytoplasm | 2.2.1.2 | HGNC:11559 | -
TKT2: transketolase | D-erythrose 4-phosphate(2-) + D-xylulose 5-phosphate(2-) <=> D-fructose 6-phosphate(2-) + glyceraldehyde 3-phosphate(2-) | cytoplasm | 2.2.1.1 | HGNC:11834 or HGNC:11835 or HGNC:25313 | -
r0249: D-Ribose-5-phosphate ketol-isomerase Pentose phosphate pathway EC:5.3.1.6 | alpha-D-ribofuranose 5-phosphate <=> D-ribulose 5-phosphate(2-) | endoplasmic reticulum | 5.3.1.6 | - | -